A KEGG organism pathway
Organism: Listeria monocytogenes N53-1 (serotype 1/2a) (Prokaryotes > Bacteria > Bacilli > Listeria)
Genes are placed on KEGG's reference pathway by orthology. The organism may not use every step.

## Reaction sequence 1
1. Pyruvate + Thiamin diphosphate => 2-(alpha-Hydroxyethyl)thiamine diphosphate. Pyruvate + Thiamin diphosphate <=> 2-(alpha-Hydroxyethyl)thiamine diphosphate + CO2 (R00014, EC 1.2.4.1). Catalysed by pyruvate dehydrogenase E1 component subunit alpha: BN419_1266; pyruvate dehydrogenase E1 component subunit beta: BN419_1268.
2. 2-(alpha-Hydroxyethyl)thiamine diphosphate + Enzyme N6-(lipoyl)lysine <=> [Dihydrolipoyllysine-residue acetyltransferase] S-acetyldihydrolipoyllysine + Thiamin diphosphate (R03270, EC 1.2.4.1). Catalysed by pyruvate dehydrogenase E1 component subunit alpha: BN419_1266; pyruvate dehydrogenase E1 component subunit beta: BN419_1268.
3. [Dihydrolipoyllysine-residue acetyltransferase] S-acetyldihydrolipoyllysine <=> Acetyl-CoA + Enzyme N6-(dihydrolipoyl)lysine. Acetyl-CoA + Enzyme N6-(dihydrolipoyl)lysine <=> CoA + [Dihydrolipoyllysine-residue acetyltransferase] S-acetyldihydrolipoyllysine (R02569, EC 2.3.1.12). Catalysed by pyruvate dehydrogenase E2 component (dihydrolipoyllysine-residue acetyltransferase): BN419_1269.
* Alternative to steps 1-3: Pyruvate => Acetyl-CoA. Pyruvate + CoA + NAD+ <=> Acetyl-CoA + CO2 + NADH + H+ (R00209, EC 1.2.1.104). Catalysed by pyruvate dehydrogenase E1 component subunit alpha: BN419_1266; pyruvate dehydrogenase E1 component subunit beta: BN419_1268; dihydrolipoyl dehydrogenase: BN419_1270, BN419_1604; pyruvate dehydrogenase E2 component (dihydrolipoyllysine-residue acetyltransferase): BN419_1269.
4. Enzyme N6-(dihydrolipoyl)lysine <=> Enzyme N6-(lipoyl)lysine. Enzyme N6-(dihydrolipoyl)lysine + NAD+ <=> Enzyme N6-(lipoyl)lysine + NADH + H+ (R07618, EC 1.8.1.4). Catalysed by dihydrolipoyl dehydrogenase: BN419_1270, BN419_1604.

## Reaction sequence 2
1. Acetyl-CoA <=> Acetyl phosphate. Acetyl-CoA + Orthophosphate <=> CoA + Acetyl phosphate (R00230, EC 2.3.1.8). Catalysed by phosphate acetyltransferase: BN419_2535.
2. Acetyl phosphate <=> Acetate. ATP + Acetate <=> ADP + Acetyl phosphate (R00315, EC 2.7.2.1). Catalysed by acetate kinase: BN419_1369.

## Further reactions
* Pyruvate <=> Phosphoenolpyruvate. ATP + Pyruvate + Orthophosphate <=> AMP + Phosphoenolpyruvate + Diphosphate (R00206, EC 2.7.9.1). Catalysed by pyruvate, orthophosphate dikinase: BN419_2249.
* Phosphoenolpyruvate => Pyruvate. ATP + Pyruvate <=> ADP + Phosphoenolpyruvate (R00200, EC 2.7.1.40). Catalysed by pyruvate kinase: BN419_1837.
* Acetyl phosphate => Acetate. Acetyl phosphate + H2O <=> Acetate + Orthophosphate (R00317, EC 3.6.1.7). Catalysed by acylphosphatase: BN419_1621.
* Acetyl-CoA + Formate <=> Pyruvate. Acetyl-CoA + Formate <=> CoA + Pyruvate (R00212, EC 2.3.1.54). Catalysed by formate C-acetyltransferase: BN419_1647, BN419_2302.
* Acetate <=> Acetyl adenylate. ATP + Acetate <=> Diphosphate + Acetyl adenylate (R00316, EC 6.2.1.1). Catalysed by acetyl-CoA synthetase: BN419_3235.
* Acetyl adenylate <=> Acetyl-CoA. Acetyl adenylate + CoA <=> AMP + Acetyl-CoA (R00236, EC 6.2.1.1). Catalysed by acetyl-CoA synthetase: BN419_3235.
* Acetyl-CoA => Acetoacetyl-CoA. 2 Acetyl-CoA <=> CoA + Acetoacetyl-CoA (R00238, EC 2.3.1.9). Catalysed by acetyl-CoA C-acetyltransferase: BN419_1656.
* Pyruvate => Oxaloacetate. ATP + Pyruvate + HCO3- <=> ADP + Orthophosphate + Oxaloacetate (R00344, EC 6.4.1.1). Catalysed by pyruvate carboxylase: BN419_1287.
* Acetyl-CoA => Malonyl-CoA. ATP + Acetyl-CoA + HCO3- <=> ADP + Orthophosphate + Malonyl-CoA (R00742, EC 6.4.1.2). Catalysed by acetyl-CoA carboxylase, biotin carboxylase subunit: BN419_1590; acetyl-CoA carboxylase carboxyl transferase subunit alpha: BN419_1839; acetyl-CoA carboxylase carboxyl transferase subunit beta: BN419_1841; acetyl-CoA carboxylase biotin carboxyl carrier protein: BN419_1589.
* Acetyl-CoA => alpha-Isopropylmalate. alpha-Isopropylmalate + CoA <=> Acetyl-CoA + 3-Methyl-2-oxobutanoic acid + H2O (R01213, EC 2.3.3.13). Catalysed by 2-isopropylmalate synthase: BN419_2386.
* Phosphoenolpyruvate => Pyruvate. Nucleoside triphosphate + Pyruvate <=> NDP + Phosphoenolpyruvate (R02320, EC 2.7.1.40). Catalysed by pyruvate kinase: BN419_1837.
* (S)-Malate <=> Fumarate. (S)-Malate <=> Fumarate + H2O (R01082, EC 4.2.1.2). Catalysed by fumarate hydratase, class II: BN419_2680.
* (S)-Malate => (S)-Lactate. (S)-Malate <=> (S)-Lactate + CO2 (R11074, EC 4.1.1.101). Catalysed by malolactic enzyme: BN419_2299.
* (S)-Lactate <=> Pyruvate. (S)-Lactate + NAD+ <=> Pyruvate + NADH + H+ (R00703, EC 1.1.1.27). Catalysed by L-lactate dehydrogenase: BN419_0226, BN419_1793, BN419_1975.
* Acetaldehyde <=> Acetyl-CoA. Acetaldehyde + CoA + NAD+ <=> Acetyl-CoA + NADH + H+ (R00228, EC 1.2.1.10). Catalysed by acetaldehyde dehydrogenase (acetylating): BN419_1381; acetaldehyde dehydrogenase / alcohol dehydrogenase: BN419_1925.
* Ethanol <=> Acetaldehyde. Ethanol + NAD+ <=> Acetaldehyde + NADH + H+ (R00754, EC 1.1.1.1). Catalysed by acetaldehyde dehydrogenase / alcohol dehydrogenase: BN419_1925.
* (R)-S-Lactoylglutathione => (R)-Lactate. (R)-S-Lactoylglutathione + H2O <=> Glutathione + (R)-Lactate (R01736, EC 3.1.2.6). Catalysed by hydroxyacylglutathione hydrolase: BN419_2617.
* Methylglyoxal <=> (S)-Lactaldehyde. (S)-Lactaldehyde + NADP+ <=> Methylglyoxal + NADPH + H+ (R02260, EC 1.1.1.283). Catalysed by methylglyoxal/glyoxal reductase: BN419_0972.
* (R)-S-Lactoylglutathione <=> Methylglyoxal. (R)-S-Lactoylglutathione <=> Glutathione + Methylglyoxal (R02530, EC 4.4.1.5). Catalysed by lactoylglutathione lyase: BN419_0472, BN419_2618, BN419_2251.

Name of this pathway: Pyruvate metabolism - Listeria monocytogenes N53-1 (serotype 1/2a)
KEGG pathway lmob00620
Class: Metabolism > Carbohydrate metabolism

## Modules complete in this genome
* Phosphate acetyltransferase-acetate kinase pathway, acetyl-CoA => acetate (M00579)
* Pyruvate oxidation, pyruvate => acetyl-CoA (M00307)
